Path2Models BMID000000142275: Inositol phosphate metabolism
Organism: Pyrococcus furiosus COM1
5 reactions and 3 genes.
The model assigns no subsystems; reactions are grouped by the KEGG pathway of their KEGG reaction, so a group may be only a fragment of its pathway. Arrows are two-way because the pipeline did not curate directions.

reaction | equation | compartment | EC | gene rule | PMID
D-glyceraldehyde-3-phosphate aldose-ketose-isomerase | glycerone phosphate <-> D-glyceraldehyde 3-phosphate | intracellular | 5.3.1.1 | tpiA [PFC_08985] | -
1D-myo-inositol-3-phosphate lyase (isomerizing) | beta-D-glucose 6-phosphate(2-) <-> 1D-myo-inositol 3-phosphate(2-) | intracellular | 5.5.1.4 | PFC_RS10435 [PFC_10525] | -
1D-myo-Inositol 3-phosphate phosphohydrolase | H2O + 1D-myo-inositol 3-phosphate(2-) <-> myo-inositol + phosphate | intracellular | 3.1.3.25 | PFC_RS08390 [PFC_08490] | -
1D-myo-Inositol 4-phosphate phosphohydrolase | H2O + 1D-myo-inositol 4-phosphate(2-) <-> myo-inositol + phosphate | intracellular | 3.1.3.25 | PFC_RS08390 [PFC_08490] | -
1D-myo-Inositol 1-phosphate phosphohydrolase | H2O + 1D-myo-inositol 1-phosphate(2-) <-> myo-inositol + phosphate | intracellular | 3.1.3.25 | PFC_RS08390 [PFC_08490] | -